Terpenoid backbone biosynthesis in an organism or community that the file does not name
Subsystem of Cupriavidus_1 (cgj-tang/MAMBO_MCMC_run), a genome-scale metabolic model of an organism or community that the file does not name. It holds 12 reactions and 7 genes.
The model file names no subsystems; reactions are grouped by the subsystem or pathway that their identifiers have in BiGG, VMH, KEGG or MetaCyc, so a group may be only a fragment of its pathway.

reaction | equation | compartment | EC | gene rule | PMID
rxn04113_c0: isopentenyl-diphosphate:NAD(P)+ oxidoreductase | NADPH + H+ + 1-Hydroxy-2-methyl-2-butenyl 4-diphosphate -> H2O + NADP + Isopentenyldiphosphate | cytosol_0 | 1.17.1.2 | (kb|g.1152.peg.2498) or (kb|g.1152.peg.5075) | -
rxn01466_c0: Geranyl-diphosphate:isopentenyl-diphosphate geranyltrans-transferase | Isopentenyldiphosphate + Geranyldiphosphate -> PPi + Farnesyldiphosphate | cytosol_0 | 2.5.1.10 | unknown gene and (kb|g.1152.peg.2878) and unknown genes | -
rxn13477_c0: Hexaprenyl-pyrophosphate-synthase | 3 Isopentenyldiphosphate + Farnesyldiphosphate -> 3 PPi + all-trans-Hexaprenyl diphosphate | cytosol_0 | 2.5.1.83 | unknown gene | -
rxn09345_c0: Undecaprenyl diphosphate synthase | 8 Isopentenyldiphosphate + Farnesyldiphosphate -> 8 PPi + Bactoprenyl diphosphate | cytosol_0 | 2.5.1.31 | unknown gene | -
rxn01213_c0: Dimethylallyl-diphosphate:isopentenyl-diphosphate | Isopentenyldiphosphate + DMAPP -> PPi + Geranyldiphosphate | cytosol_0 | 2.5.1.1 | unknown gene and (kb|g.1152.peg.2878) and unknown genes | -
rxn04996_c0: dimethyallyl diphosphate:NADP+ oxidoreductase | NADPH + H+ + 1-Hydroxy-2-methyl-2-butenyl 4-diphosphate -> H2O + NADP + DMAPP | cytosol_0 | 1.17.1.2 | (kb|g.1152.peg.2498) or (kb|g.1152.peg.5075) | -
rxn03958_c0: 1-Deoxy-D-xylulose-5-phosphate isomeroreductase | NADP + 2-C-methyl-D-erythritol4-phosphate <-> NADPH + H+ + 1-deoxy-D-xylulose5-phosphate | cytosol_0 | 1.1.1.267 | kb|g.1152.peg.1882 | -
rxn08756_c0: 1-hydroxy-2-methyl-2-(E)-butenyl 4-diphosphate reductase (ipdp) | NADH + H+ + 1-Hydroxy-2-methyl-2-butenyl 4-diphosphate -> H2O + NAD + Isopentenyldiphosphate | cytosol_0 | 1.17.1.2 | (kb|g.1152.peg.2498) or (kb|g.1152.peg.5075) | -
rxn08352_c0: 1-hydroxy-2-methyl-2-(E)-butenyl 4-diphosphate reductase (dmpp) | NADH + H+ + 1-Hydroxy-2-methyl-2-butenyl 4-diphosphate -> H2O + NAD + DMAPP | cytosol_0 | 1.17.1.2 | (kb|g.1152.peg.2498) or (kb|g.1152.peg.5075) | -
rxn03907_c0: CTP: 2-C-Methyl-D-erythritol 4-phosphate cytidylyltransferase | CTP + 2-C-methyl-D-erythritol4-phosphate <-> PPi + 4--cytidine5-diphospho-2-C-methyl-D-erythritol | cytosol_0 | 2.7.7.60 | kb|g.1152.peg.382 | -
rxn03908_c0: ATP: 4-(Cytidine 5'-diphospho)-2-C-methyl-D-erythritol | ATP + 4--cytidine5-diphospho-2-C-methyl-D-erythritol <-> ADP + 2-phospho-4--cytidine5-diphospho-2-C-methyl-D-erythritol | cytosol_0 | 2.7.1.148 | kb|g.1152.peg.6185 | -
rxn03910_c0: 2-Phospho-4-(cytidine 5'-diphospho)-2-C-methyl-D-erythritol | 2-phospho-4--cytidine5-diphospho-2-C-methyl-D-erythritol <-> CMP + 2-C-methyl-D-erythritol2-4-cyclodiphosphate | cytosol_0 | 4.6.1.12 | kb|g.1152.peg.709 | -

Genes: kb|g.1152.peg.709, kb|g.1152.peg.6185, kb|g.1152.peg.2498, kb|g.1152.peg.5075, kb|g.1152.peg.1882, kb|g.1152.peg.2878, kb|g.1152.peg.382